EMBL GEMs Escherichia coli UMN026: Valine, leucine, and isoleucine metabolism
Organism: Escherichia coli UMN026
16 reactions and 21 genes.
The model file names no subsystems; reactions are grouped by the subsystem or pathway that their identifiers have in BiGG, VMH, KEGG or MetaCyc, so a group may be only a fragment of its pathway.

- (R)-2,3-Dihydroxy-3-methylbutanoate → 3-Methyl-2-oxobutanoate + H2O in the cytosol. Dihydroxy-acid dehydratase (2,3-dihydroxy-3-methylbutanoate) (EC 4.2.1.9), encoded by YP_002414928.1 or YP_002415476.1.
- 3-Methyl-2-oxobutanoate + Acetyl-CoA + H2O → 3-Carboxy-3-hydroxy-4-methylpentanoate + CoA + H+ in the cytosol. 2-isopropylmalate synthase (EC 2.3.3.13), encoded by YP_002410854.1.
- 2-Isopropylmaleate + H2O ⇌ 3-Carboxy-3-hydroxy-4-methylpentanoate in the cytosol. 2-isopropylmalate hydratase (EC 4.2.1.33), encoded by YP_002410851.1 and YP_002410852.1.
- 2-Oxoglutarate + L-Valine ⇌ 3-Methyl-2-oxobutanoate + L-Glutamate in the cytosol. Valine transaminase (EC 2.6.1.6), encoded by YP_002414927.1.
- 3-Methyl-2-oxobutanoate + L-Alanine → Pyruvate + L-Valine in the cytosol. Valine-pyruvate aminotransferase (EC 2.6.1.66), encoded by YP_002411602.1 or YP_002414726.1.
- 2-Oxobutanoate + H+ + Pyruvate → (S)-2-Aceto-2-hydroxybutanoate + CO2 in the cytosol. 2-aceto-2-hydroxybutanoate synthase (EC 2.2.1.6), encoded by (YP_002410857.1 and YP_002410858.1) or (YP_002414835.1 and YP_002414836.1) or (YP_002414925.1 and YP_002414926.1).
- (S)-2-Aceto-2-hydroxybutanoate + H+ + NADPH ⇌ (R)-2,3-Dihydroxy-3-methylpentanoate + NADP+ in the cytosol. Ketol-acid reductoisomerase (2-Acetolactate) (EC 1.1.1.86), encoded by YP_002414931.1.
- (R)-2,3-Dihydroxy-3-methylpentanoate → (S)-3-Methyl-2-oxopentanoate + H2O in the cytosol. Dihydroxy-acid dehydratase (2,3-dihydroxy-3-methylpentanoate) (EC 4.2.1.9), encoded by YP_002414928.1 or YP_002415476.1.
- 2-Oxoglutarate + L-Isoleucine ⇌ (S)-3-Methyl-2-oxopentanoate + L-Glutamate in the cytosol. Isoleucine transaminase (EC 2.6.1.42), encoded by YP_002414927.1.
- 4-Methyl-2-oxopentanoate + L-Glutamate → 2-Oxoglutarate + L-Leucine in the cytosol. Leucine transaminase (irreversible) (EC 2.6.1.67), encoded by YP_002414927.1 or YP_002415194.1.
- H+ + 2 Pyruvate → (S)-2-Acetolactate + CO2 in the cytosol. Acetolactate synthase (EC 2.2.1.6), encoded by (YP_002410857.1 and YP_002410858.1) or (YP_002414835.1 and YP_002414836.1) or (YP_002414925.1 and YP_002414926.1).
- (R)-2,3-Dihydroxy-3-methylbutanoate + NADP+ ⇌ (S)-2-Acetolactate + H+ + NADPH in the cytosol. Ketol-acid reductoisomerase (2,3-dihydroxy-3-methylbutanoate) (EC 1.1.1.86), encoded by YP_002414931.1.
- 3-Carboxy-2-hydroxy-4-methylpentanoate + NAD+ → 3-Carboxy-4-methyl-2-oxopentanoate + H+ + NADH in the cytosol. 3-isopropylmalate dehydrogenase (EC 1.1.1.85), encoded by YP_002410853.1.
- 3-Carboxy-4-methyl-2-oxopentanoate + H+ → 4-Methyl-2-oxopentanoate + CO2 in the cytosol. 2-Oxo-4-methyl-3-carboxypentanoate decarboxylation (EC 1.1.1.85), encoded by YP_002410853.1 (can also be spontaneous).
- 3-Carboxy-2-hydroxy-4-methylpentanoate ⇌ 2-Isopropylmaleate + H2O in the cytosol. 3-isopropylmalate dehydratase (EC 4.2.1.33), encoded by YP_002410851.1 and YP_002410852.1.
- L-Threonine → 2-Oxobutanoate + Ammonium in the cytosol. L-threonine deaminase (EC 4.3.1.19), encoded by YP_002412831.1 or YP_002413812.1 or YP_002414260.1 or YP_002414929.1.